Cardiolipin Biosynthesis CL(i-13:0/a-17:0/i-21:0/a-21:0) (SMP0056184, PW057102)

Organism: Homo sapiens
Category: Disease

Description:
Cardiolipin (CL) is an important component of the inner mitochondrial membrane where it constitutes about 20% of the total lipid composition. It is essential for the optimal function of numerous enzymes that are involved in mitochondrial energy metabolism. (Wikipedia) Cardiolipin biosynthesis occurs mainly in the mitochondria, but there also exists an alternative synthesis route for CDP-diacylglycerol that takes place in the endoplasmic reticulum. This second route may supplement this pathway. All membrane-localized enzymes are coloured dark green in the image. First, dihydroxyacetone phosphate (or glycerone phosphate) from glycolysis is used by the cytosolic enzyme glycerol-3-phosphate dehydrogenase [NAD(+)] to synthesize sn-glycerol 3-phosphate. Second, the mitochondrial outer membrane enzyme glycerol-3-phosphate acyltransferase esterifies an acyl-group to the sn-1 position of sn-glycerol 3-phosphate to form 1-acyl-sn-glycerol 3-phosphate (lysophosphatidic acid or LPA). Third, the enzyme 1-acyl-sn-glycerol-3-phosphate acyltransferase converts LPA into phosphatidic acid (PA or 1,2-diacyl-sn-glycerol 3-phosphate) by esterifying an acyl-group to the sn-2 position of the glycerol backbone. PA is then transferred to the inner mitochondrial membrane to continue cardiolipin synthesis. Fourth, magnesium-dependent phosphatidate cytidylyltransferase catalyzes the conversion of PA into CDP-diacylglycerol. Fifth, CDP-diacylglycerol--glycerol-3-phosphate 3-phosphatidyltransferase synthesizes phosphatidylglycerophosphate (PGP). Sixth, phosphatidylglycerophosphatase and protein-tyrosine phosphatase dephosphorylates PGP to form phosphatidylglycerol (PG). Last, cardiolipin synthase catalyzes the synthesis of cardiolipin by transferring a phosphatidyl group from a second CDP-diacylglycerol to PG. It requires a divalent metal cation cofactor. Newly synthesized cardiolipins undergo remodeling, a process carried out by the enzyme tafazzin. A mutated tafazzin gene disrupts this post-synthetic remodeling and causes Barth syndrome (BTHS), an X-linked human disease (PMID: 16973164). BTHS patients seem to lack acyl specificity and consequently, many potential cardiolipin species can exist (PMID: 16226238).

Reactions and transport:
1. NADH + Dihydroxyacetone phosphate + Hydrogen Ion => NAD + Glycerol 3-phosphate; enzyme: Glycerol-3-phosphate dehydrogenase [NAD(+)], cytoplasmic (GPD1)
2. Isotridecanoyl-CoA + Glycerol 3-phosphate => Coenzyme A + LPA(i-13:0/0:0); enzyme: Glycerol-3-phosphate acyltransferase 1, mitochondrial (GPAM)
3. Anteisoheptadecanoyl-CoA + LPA(i-13:0/0:0) => Coenzyme A + PA(i-13:0/a-17:0); enzyme: 1-acyl-sn-glycerol-3-phosphate acyltransferase epsilon (AGPAT5)
4. Cytidine triphosphate + PA(i-13:0/a-17:0) => CDP-DG(i-13:0/a-17:0) + Pyrophosphate; enzyme: Phosphatidate cytidylyltransferase 2 (CDS2); EC 2.7.7.41
5. CDP-DG(i-13:0/a-17:0) + Glycerol 3-phosphate => Cytidine monophosphate + PGP(i-13:0/a-17:0); enzyme: CDP-diacylglycerol--glycerol-3-phosphate 3-phosphatidyltransferase, mitochondrial (PGS1); EC 2.7.8.5
6. Water + PGP(i-13:0/a-17:0) => PG(i-13:0/a-17:0) + Phosphate; enzyme: Phosphatidylglycerophosphatase and protein-tyrosine phosphatase 1 (PTPMT1)
7. CDP-DG(i-21:0/a-21:0) + PG(i-13:0/a-17:0) => Cytidine monophosphate + CL(i-13:0/a-17:0/i-21:0/a-21:0); enzyme: Cardiolipin synthase (CRLS1)

Linked pathways:
Glycolysis via Dihydroxyacetone phosphate

Proteins:
Phosphatidate cytidylyltransferase 2 (CDS2, O95674); Cardiolipin synthase (CRLS1, Q9UJA2); CDP-diacylglycerol--glycerol-3-phosphate 3-phosphatidyltransferase, mitochondrial (PGS1, Q32NB8); Glycerol-3-phosphate acyltransferase 1, mitochondrial (GPAM, Q9HCL2); Glycerol-3-phosphate dehydrogenase [NAD(+)], cytoplasmic (GPD1, P21695); Phosphatidylglycerophosphatase and protein-tyrosine phosphatase 1 (PTPMT1, Q8WUK0); 1-acyl-sn-glycerol-3-phosphate acyltransferase epsilon (AGPAT5, Q9NUQ2)

Metabolites:
Anteisoheptadecanoyl-CoA; CDP-DG(i-13:0/a-17:0); CDP-DG(i-21:0/a-21:0); CL(i-13:0/a-17:0/i-21:0/a-21:0); Coenzyme A; Cytidine monophosphate; Cytidine triphosphate; Dihydroxyacetone phosphate; Glycerol 3-phosphate; Hydrogen Ion; Isotridecanoyl-CoA; LPA(i-13:0/0:0); NAD; NADH; PA(i-13:0/a-17:0); PG(i-13:0/a-17:0); PGP(i-13:0/a-17:0); Phosphate; Pyrophosphate; Water

References:
PMID 16678169, PMID 21173190, PMID 22409430, PMID 18238778, PMID 16460752, PMID 24549054, PMID 7772607, PMID 14702039, PMID 17974005